Pathway: Metabolic pathways - Nocardioides euryhalodurans (part 5 of 7)
KEGG pathway noy01100
Organism: Nocardioides euryhalodurans (Prokaryotes > Bacteria > Actinomycetota > Nocardioides)
Derived from the reference map by orthology, which does not show that the pathway is active here.

Further reactions:
- (S)-Malate <=> Glyoxylate. (S)-Malate + CoA <=> Acetyl-CoA + H2O + Glyoxylate (R00472, EC 2.3.3.9). Catalysed by malate synthase: aceB (EXE57_16540).
- Nicotinate <=> 6-Hydroxynicotinate. Nicotinate + H2O + 2 Ferricytochrome <=> 6-Hydroxynicotinate + 2 Ferrocytochrome + 2 H+ (R09473, EC 1.17.2.1). Catalysed by nicotinate dehydrogenase subunit A: EXE57_13265.
- L-Threonine <=> 2-Oxobutanoate. L-Threonine <=> 2-Oxobutanoate + Ammonia (R00996, EC 4.3.1.19). Catalysed by threonine dehydratase: EXE57_16015.
- (Gal)1 (GlcNAc)2 (S)2 <=> (Gal)1 (GlcNAc)2 (S)1. G13073 + H2O <=> G13074 + Sulfate (R07808, EC 3.1.6.14). Catalysed by N-acetylglucosamine-6-sulfatase: EXE57_00415.
- 6-Amino-6-deoxyfutalosine <=> Futalosine. 6-Amino-6-deoxyfutalosine + H2O <=> Futalosine + Ammonia (R10695, EC 3.5.4.40). Catalysed by aminodeoxyfutalosine deaminase: EXE57_17590.
- Very-long-chain acyl-CoA <=> Very-long-chain alpha-carboxyacyl-CoA. ATP + Very-long-chain acyl-CoA + HCO3- <=> ADP + Orthophosphate + Very-long-chain alpha-carboxyacyl-CoA (R13256, EC 6.4.1.-). Catalysed by acetyl-CoA/propionyl-CoA/long-chain acyl-CoA carboxylase, biotin carboxylase, biotin carboxyl carrier protein: EXE57_06830; propionyl-CoA/long-chain acyl-CoA carboxylase carboxyl transferase subunit: EXE57_06750; acyl-CoA carboxylase epsilon subunit: EXE57_06755.
- (2R)-O-Phospho-3-sulfolactate <=> (2R)-3-Sulfolactate. (2R)-O-Phospho-3-sulfolactate + H2O <=> (2R)-3-Sulfolactate + Orthophosphate (R05789, EC 3.1.3.71). Catalysed by 2-phosphosulfolactate phosphatase: EXE57_11410.
- (2R)-3-Sulfolactate <=> 3-Sulfopyruvate. (2R)-3-Sulfolactate + NAD+ <=> 3-Sulfopyruvate + NADH + H+ (R07136, EC 1.1.1.37). Catalysed by malate dehydrogenase: EXE57_07280.
- Propanoyl-CoA <=> Propenoyl-CoA. Propanoyl-CoA + Oxygen <=> Propenoyl-CoA + Hydrogen peroxide (R12356, EC 1.3.3.6). Catalysed by acyl-CoA oxidase: EXE57_10035.
- 3-Oxopropanoate <=> Acetyl-CoA. 3-Oxopropanoate + CoA + NAD+ <=> Acetyl-CoA + CO2 + NADH + H+ (R00705, EC 1.2.1.18, 1.2.1.27). Catalysed by malonate-semialdehyde dehydrogenase (acetylating) / methylmalonate-semialdehyde dehydrogenase: EXE57_18840.
- 3-Oxopropanoate <=> Acetyl-CoA. 3-Oxopropanoate + CoA + NADP+ <=> Acetyl-CoA + CO2 + NADPH + H+ (R00706, EC 1.2.1.18). Catalysed by malonate-semialdehyde dehydrogenase (acetylating) / methylmalonate-semialdehyde dehydrogenase: EXE57_18840.
- Acetoacetate <=> (R)-3-Hydroxybutanoate. (R)-3-Hydroxybutanoate + NAD+ <=> Acetoacetate + NADH + H+ (R01361, EC 1.1.1.30). Catalysed by 3-hydroxybutyrate dehydrogenase: EXE57_15430.
- L-Serine <=> Pyruvate. L-Serine <=> Pyruvate + Ammonia (R00220, EC 4.3.1.19). Catalysed by threonine dehydratase: EXE57_16015.
- 3-Aminopropanal <=> beta-Alanine. 3-Aminopropanal + NAD+ + H2O <=> beta-Alanine + NADH + H+ (R00904, EC 1.2.1.3). Catalysed by aldehyde dehydrogenase (NAD+): EXE57_07055.
- L-Glutamate + L-Cysteine <=> gamma-L-Glutamyl-L-cysteine. ATP + L-Glutamate + L-Cysteine <=> ADP + Orthophosphate + gamma-L-Glutamyl-L-cysteine (R00894, EC 6.3.2.2). Catalysed by glutamate---cysteine ligase / carboxylate-amine ligase: EXE57_07345, EXE57_11770.
- UDP-N-acetyl-alpha-D-glucosamine <=> UDP-N-acetyl-2-amino-2-deoxy-D-glucuronate. UDP-N-acetyl-alpha-D-glucosamine + 2 NAD+ + H2O <=> UDP-N-acetyl-2-amino-2-deoxy-D-glucuronate + 2 NADH + 2 H+ (R00421, EC 1.1.1.136). Catalysed by UDP-N-acetyl-D-glucosamine dehydrogenase: EXE57_02085.
- GDP-mannose <=> GDP-4-dehydro-6-deoxy-D-mannose. GDP-mannose <=> GDP-4-dehydro-6-deoxy-D-mannose + H2O (R00888, EC 4.2.1.47). Catalysed by GDPmannose 4,6-dehydratase: EXE57_14890, gmd (EXE57_14895).
- 1D-myo-Inositol 3-phosphate <=> myo-Inositol. 1D-myo-Inositol 3-phosphate + H2O <=> myo-Inositol + Orthophosphate (R01187, EC 3.1.3.25). Catalysed by myo-inositol-1(or 4)-monophosphatase: EXE57_00660, EXE57_09815.
- Agmatine <=> Putrescine. Agmatine + H2O <=> Putrescine + Urea (R01157, EC 3.5.3.11). Catalysed by agmatinase: speB (EXE57_12365).
- 2-Oxo-2,3-dihydrofuran-5-acetate <=> 3-Oxoadipate. 2-Oxo-2,3-dihydrofuran-5-acetate + H2O <=> 3-Oxoadipate (R02991, EC 3.1.1.24). Catalysed by 3-oxoadipate enol-lactonase: EXE57_07220.
- 1-Acyl-sn-glycerol 3-phosphate <=> Phosphatidate. Phosphatidate + CoA <=> 1-Acyl-sn-glycerol 3-phosphate + Acyl-CoA (R02241, EC 2.3.1.51). Catalysed by 1-acyl-sn-glycerol-3-phosphate acyltransferase: EXE57_02555, EXE57_06190, EXE57_19405.
- 1,2-Diacyl-sn-glycerol <=> Triacylglycerol. Triacylglycerol + CoA <=> 1,2-Diacyl-sn-glycerol + Acyl-CoA (R02251, EC 2.3.1.20). Catalysed by wax synthase / diacylglycerol O-acyltransferase: EXE57_07965, EXE57_16655.
- 2,5-Dioxopentanoate <=> 2-Oxoglutarate. 2,5-Dioxopentanoate + NADP+ + H2O <=> 2-Oxoglutarate + NADPH + H+ (R00264, EC 1.2.1.26, 1.2.1.3). Catalysed by aldehyde dehydrogenase (NAD+): EXE57_07055; 2,5-dioxopentanoate dehydrogenase: EXE57_13790.
- dTDP-4-oxo-6-deoxy-D-glucose <=> dTDP-4-amino-4,6-dideoxy-D-galactose. dTDP-4-amino-4,6-dideoxy-D-galactose + 2-Oxoglutarate <=> dTDP-4-oxo-6-deoxy-D-glucose + L-Glutamate (R04438, EC 2.6.1.59). Catalysed by dTDP-4-amino-4,6-dideoxygalactose transaminase: rffA (EXE57_16275).
- Prephenate <=> 3-(4-Hydroxyphenyl)pyruvate. Prephenate + NAD+ <=> 3-(4-Hydroxyphenyl)pyruvate + CO2 + NADH + H+ (R01728, EC 1.3.1.12). Catalysed by prephenate dehydrogenase: EXE57_02565.
- Phosphatidate <=> CDP-diacylglycerol. CTP + Phosphatidate <=> Diphosphate + CDP-diacylglycerol (R01799, EC 2.7.7.41). Catalysed by phosphatidate cytidylyltransferase: EXE57_18740.
- L-Arogenate <=> L-Phenylalanine. L-Arogenate <=> L-Phenylalanine + H2O + CO2 (R00691, EC 4.2.1.51). Catalysed by prephenate dehydratase: EXE57_11160.
- L-Glutamate 5-semialdehyde <=> L-Glutamate. L-Glutamate 5-semialdehyde + NADP+ + H2O <=> L-Glutamate + NADPH + H+ (R13148, EC 1.2.1.88). Catalysed by 1-pyrroline-5-carboxylate dehydrogenase: pruA (EXE57_16665).
- Hexadecanoic acid <=> Palmitoyl-CoA. ATP + Hexadecanoic acid + CoA <=> AMP + Palmitoyl-CoA + Diphosphate (R01280, EC 6.2.1.3). Catalysed by long-chain-fatty-acid---CoA ligase: EXE57_04730, EXE57_09750, EXE57_13995, EXE57_19365.
- Ubiquinone + NADH + H+ => Ubiquinol + NAD+. Ubiquinone + NADH + H+ + 4 H+ <=> Ubiquinol + NAD+ + 4 H+ (R11945, EC 7.1.1.2). Catalysed by NADH-quinone oxidoreductase subunit A: EXE57_09520, EXE57_12175; NADH-quinone oxidoreductase subunit B: EXE57_09515; NADH-quinone oxidoreductase subunit C: EXE57_09510; NADH-quinone oxidoreductase subunit D: EXE57_09500; NADH-quinone oxidoreductase subunit E: nuoE (EXE57_09495); NADH-quinone oxidoreductase subunit F: nuoF (EXE57_09490); NADH-quinone oxidoreductase subunit G: EXE57_09485; NADH-quinone oxidoreductase subunit H: nuoH (EXE57_09480); NADH-quinone oxidoreductase subunit I: nuoI (EXE57_09475); NADH-quinone oxidoreductase subunit J: EXE57_09470; NADH-quinone oxidoreductase subunit K: nuoK (EXE57_09465); NADH-quinone oxidoreductase subunit M: EXE57_09455; NADH-quinone oxidoreductase subunit N: nuoN (EXE57_09450).
- D-Ribose 5-phosphate <=> 5-Phospho-alpha-D-ribose 1-diphosphate. ATP + D-Ribose 5-phosphate <=> AMP + 5-Phospho-alpha-D-ribose 1-diphosphate (R01049, EC 2.7.6.1). Catalysed by ribose-phosphate pyrophosphokinase: EXE57_07780.
- D-Ribose 5-phosphate + D-Glyceraldehyde 3-phosphate + L-Glutamine <=> Pyridoxal phosphate. D-Ribose 5-phosphate + D-Glyceraldehyde 3-phosphate + L-Glutamine <=> Pyridoxal phosphate + L-Glutamate + 3 H2O + Orthophosphate (R10089, EC 4.3.3.6). Catalysed by pyridoxal 5'-phosphate synthase pdxS subunit: pdxS (EXE57_03250); pyridoxal 5'-phosphate synthase pdxT subunit: pdxT (EXE57_03245).
- 2-Oxoadipate <=> Glutaryl-CoA. 2-Oxoadipate + CoA + NAD+ <=> Glutaryl-CoA + CO2 + NADH + H+ (R01933, EC 1.2.1.-). Catalysed by dihydrolipoyl dehydrogenase: lpdA.
- Malonyl-[acyl-carrier protein] + Hexadecanoyl-[acp] <=> 3-Oxostearoyl-[acp]. Hexadecanoyl-[acp] + Malonyl-[acyl-carrier protein] <=> 3-Oxostearoyl-[acp] + Acyl-carrier protein + CO2 (R07762, EC 2.3.1.179). Catalysed by 3-oxoacyl-[acyl-carrier-protein] synthase II: fabF.
- 3-Oxostearoyl-[acp] <=> (3R)-3-Hydroxyoctadecanoyl-[acyl-carrier protein]. 3-Oxostearoyl-[acp] + NADPH + H+ <=> (3R)-3-Hydroxyoctadecanoyl-[acyl-carrier protein] + NADP+ (R07763, EC 1.1.1.100). Catalysed by 3-oxoacyl-[acyl-carrier protein] reductase: EXE57_01030, EXE57_01440, EXE57_01470, EXE57_01545, EXE57_17140.
- Retinol <=> Retinal. Retinol + NAD+ <=> Retinal + NADH + H+ (R02124, EC 1.1.1.1). Catalysed by alcohol dehydrogenase, propanol-preferring: EXE57_02435, EXE57_05555, EXE57_12295, EXE57_17540.
- CoA <=> Acyl-carrier protein. CoA + Apo-[acyl-carrier protein] <=> Adenosine 3',5'-bisphosphate + Acyl-carrier protein (R01625, EC 2.7.8.7). Catalysed by holo-[acyl-carrier protein] synthase: EXE57_15870.
- Hexadecanoyl-[acp] <=> Hexadecenoyl-[acyl-carrier protein]. Hexadecanoyl-[acp] + 2 Reduced ferredoxin + Oxygen + 2 H+ <=> Hexadecenoyl-[acyl-carrier protein] + 2 Oxidized ferredoxin + 2 H2O (R08161, EC 1.14.19.2). Catalysed by acyl-[acyl-carrier protein] desaturase: EXE57_04430.
- Acetoacetyl-CoA <=> Acetoacetate. Succinyl-CoA + Acetoacetate <=> Succinate + Acetoacetyl-CoA (R00410, EC 2.8.3.5). Catalysed by 3-oxoacid CoA-transferase subunit A: EXE57_10410; 3-oxoacid CoA-transferase subunit B: EXE57_10405.
- Acetoacetyl-CoA <=> (S)-3-Hydroxybutanoyl-CoA. (S)-3-Hydroxybutanoyl-CoA + NADP+ <=> Acetoacetyl-CoA + NADPH + H+ (R01976, EC 1.1.1.157). Catalysed by 3-hydroxybutyryl-CoA dehydrogenase: EXE57_05050.
- (S)-3-Hydroxybutanoyl-CoA <=> (R)-3-Hydroxybutanoyl-CoA (R03276, EC 5.1.2.3). Catalysed by 3-hydroxyacyl-CoA dehydrogenase / enoyl-CoA hydratase / 3-hydroxybutyryl-CoA epimerase: EXE57_12725.
- (R)-3-Hydroxybutanoyl-CoA <=> Poly-beta-hydroxybutyrate. n (R)-3-Hydroxybutanoyl-CoA <=> Poly-beta-hydroxybutyrate + n CoA (R04254, EC 2.3.1.304). Catalysed by poly[(R)-3-hydroxyalkanoate] polymerase subunit PhaC: EXE57_15150.
- Butanoyl-CoA <=> Crotonoyl-CoA. Butanoyl-CoA + NADP+ <=> Crotonoyl-CoA + NADPH + H+ (R09738, EC 1.3.1.86). Catalysed by crotonyl-CoA reductase: ccrA (EXE57_04975).
- Propanoyl-CoA <=> Enzyme N6-(S-propyldihydrolipoyl)lysine. Propanoyl-CoA + Enzyme N6-(dihydrolipoyl)lysine <=> CoA + Enzyme N6-(S-propyldihydrolipoyl)lysine (R10998, EC 2.3.1.168). Catalysed by 2-oxoisovalerate dehydrogenase E2 component (dihydrolipoyl transacylase): EXE57_13055.
- L-Glutamate <=> L-Glutamine. L-Glutamine + H2O <=> L-Glutamate + Ammonia (R00256, EC 3.5.1.2, 6.3.5.5). Catalysed by carbamoyl-phosphate synthase large subunit: carB; carbamoyl-phosphate synthase small subunit: carA; phosphoribosylformylglycinamidine synthase subunit PurQ / glutaminase: purQ.
- L-Glutamate <=> D-Glutamate (R00260, EC 5.1.1.3). Catalysed by glutamate racemase: EXE57_17300.
- 2-Oxoglutarate <=> L-Glutamate. 2 L-Glutamate + NADP+ <=> L-Glutamine + 2-Oxoglutarate + NADPH + H+ (R00114, EC 1.4.1.13). Catalysed by glutamate synthase (NADPH) large chain: gltB; glutamate synthase (NADPH) small chain: EXE57_00330.
- L-Glutamate <=> (S)-1-Pyrroline-5-carboxylate. (S)-1-Pyrroline-5-carboxylate + NAD+ + 2 H2O <=> L-Glutamate + NADH + H+ (R00707, EC 1.2.1.88). Catalysed by 1-pyrroline-5-carboxylate dehydrogenase: pruA.
- 2-Oxoglutarate <=> L-Glutamate. L-Glutamate + NAD+ + H2O <=> 2-Oxoglutarate + Ammonia + NADH + H+ (R00243, EC 1.4.1.2). Catalysed by glutamate dehydrogenase: EXE57_16675.
- Glycine + 2-Oxoglutarate <=> Glyoxylate + L-Glutamate. Glycine + H2O + Oxygen <=> Glyoxylate + Ammonia + Hydrogen peroxide (R00366, EC 1.4.3.3). Catalysed by D-amino-acid oxidase: EXE57_05075.
- L-erythro-4-Hydroxyglutamate <=> L-1-Pyrroline-3-hydroxy-5-carboxylate. L-1-Pyrroline-3-hydroxy-5-carboxylate + NAD+ + 2 H2O <=> L-erythro-4-Hydroxyglutamate + NADH + H+ (R04444, EC 1.2.1.88). Catalysed by 1-pyrroline-5-carboxylate dehydrogenase: pruA.
- L-erythro-4-Hydroxyglutamate <=> L-1-Pyrroline-3-hydroxy-5-carboxylate. L-1-Pyrroline-3-hydroxy-5-carboxylate + NADP+ + 2 H2O <=> L-erythro-4-Hydroxyglutamate + NADPH + H+ (R04445, EC 1.2.1.88). Catalysed by 1-pyrroline-5-carboxylate dehydrogenase: pruA.
- L-erythro-4-Hydroxyglutamate <=> L-4-Hydroxyglutamate semialdehyde. L-erythro-4-Hydroxyglutamate + NADH + H+ <=> L-4-Hydroxyglutamate semialdehyde + NAD+ + H2O (R05051, EC 1.2.1.88). Catalysed by 1-pyrroline-5-carboxylate dehydrogenase: pruA.
- Glyoxylate <=> Glycolate. Glycolate + Acceptor <=> Glyoxylate + Reduced acceptor (R00476, EC 1.1.99.14). Catalysed by glycolate dehydrogenase FAD-linked subunit: EXE57_05595, EXE57_11615, EXE57_18535.
- L-Serine + Glyoxylate <=> Glycine + Hydroxypyruvate. L-Serine + Pyruvate <=> Hydroxypyruvate + L-Alanine (R00585, EC 2.6.1.51). Catalysed by alanine-glyoxylate transaminase / serine-glyoxylate transaminase / serine-pyruvate transaminase: EXE57_16520, EXE57_18540.
- Pyridoxine <=> Pyridoxine phosphate. ATP + Pyridoxine <=> ADP + Pyridoxine phosphate (R01909, EC 2.7.1.35). Catalysed by pyridoxine kinase: pdxY (EXE57_15095).
- Glycine <=> L-Threonine. L-Threonine <=> Glycine + Acetaldehyde (R00751, EC 4.1.2.48). Catalysed by threonine aldolase: EXE57_19475.
- Ammonia <=> Carbamoyl phosphate. ATP + Ammonia + HCO3- <=> ADP + Carbamoyl phosphate + H2O (R00150, EC 2.7.2.2). Catalysed by carbamate kinase: EXE57_06145.
- L-Aspartate <=> D-Aspartate (R00491, EC 5.1.1.13). Catalysed by aspartate racemase: EXE57_12400, EXE57_14945.
- Pyruvate <=> (S)-Lactate. (S)-Lactate + 2 Ferricytochrome c <=> Pyruvate + 2 Ferrocytochrome c + 2 H+ (R00196, EC 1.1.2.3). Catalysed by L-lactate dehydrogenase (cytochrome): EXE57_10800.
- Acetate <=> Acetyl-CoA. ATP + Acetate + CoA <=> ADP + Acetyl-CoA + Orthophosphate (R00229, EC 6.2.1.13). Catalysed by acetate---CoA ligase (ADP-forming): EXE57_03870.
- Acetate <=> Acetyl adenylate. ATP + Acetate <=> Diphosphate + Acetyl adenylate (R00316, EC 6.2.1.1). Catalysed by acetyl-CoA synthetase: acs.
- Acetyl adenylate <=> Acetyl-CoA. Acetyl adenylate + CoA <=> AMP + Acetyl-CoA (R00236, EC 6.2.1.1). Catalysed by acetyl-CoA synthetase: acs.
- Acetaldehyde <=> Acetate. Acetaldehyde + NAD+ + H2O <=> Acetate + NADH + H+ (R00710, EC 1.2.1.3). Catalysed by aldehyde dehydrogenase (NAD+): EXE57_07055.
- Acetyl phosphate <=> Acetate. Acetyl phosphate + H2O <=> Acetate + Orthophosphate (R00317, EC 3.6.1.7). Catalysed by acylphosphatase: EXE57_12225.
- Pyruvate <=> L-Cysteine. L-Cysteine + H2O <=> Hydrogen sulfide + Pyruvate + Ammonia (R00782, EC 4.4.1.13). Catalysed by cysteine-S-conjugate beta-lyase: EXE57_12660.
- L-Cystine <=> Thiocysteine. L-Cystine + H2O <=> Pyruvate + Ammonia + Thiocysteine (R02408, EC 4.4.1.13). Catalysed by cysteine-S-conjugate beta-lyase: EXE57_12660.
- D-Alanine <=> D-Alanyl-D-alanine. ATP + 2 D-Alanine <=> ADP + Orthophosphate + D-Alanyl-D-alanine (R01150, EC 6.3.2.4). Catalysed by D-alanine-D-alanine ligase: EXE57_18445.
- Pyruvate <=> Mercaptopyruvate. Mercaptopyruvate + Thioredoxin <=> Hydrogen sulfide + Pyruvate + Thioredoxin disulfide (R03105, EC 2.8.1.2). Catalysed by thiosulfate/3-mercaptopyruvate sulfurtransferase: EXE57_00625, EXE57_14725.
- L-Cysteine + [Enzyme]-cysteine <=> [Enzyme]-S-sulfanylcysteine. [Enzyme]-cysteine + L-Cysteine <=> [Enzyme]-S-sulfanylcysteine + L-Alanine (R07460, EC 2.8.1.7). Catalysed by cysteine desulfurase: EXE57_17955.
- 3-Sulfino-L-alanine <=> Hypotaurine. 3-Sulfino-L-alanine <=> Hypotaurine + CO2 (R02466, EC 4.1.1.15). Catalysed by glutamate decarboxylase: EXE57_10965.
- Taurine <=> L-Cysteate. L-Cysteate <=> Taurine + CO2 (R01682, EC 4.1.1.15). Catalysed by glutamate decarboxylase: EXE57_10965.
- Phosphoenolpyruvate <=> Pyruvate. Nucleoside triphosphate + Pyruvate <=> NDP + Phosphoenolpyruvate (R02320, EC 2.7.1.40). Catalysed by pyruvate kinase: pyk.
- Phosphoenolpyruvate <=> Enolpyruvoyl-2-diphospho-5'-guanosine. Phosphoenolpyruvate + GTP <=> Enolpyruvoyl-2-diphospho-5'-guanosine + Diphosphate (R12646, EC 2.7.7.105). Catalysed by 2-phospho-L-lactate/phosphoenolpyruvate guanylyltransferase: cofC.
- Enolpyruvoyl-2-diphospho-5'-guanosine <=> Dehydro coenzyme F420-0. Enolpyruvoyl-2-diphospho-5'-guanosine + 7,8-Didemethyl-8-hydroxy-5-deazariboflavin <=> GMP + Dehydro coenzyme F420-0 (R12648, EC 2.7.8.28). Catalysed by LPPG:FO 2-phospho-L-lactate transferase: EXE57_06555.
- Oxaloacetate <=> L-Aspartate. L-Aspartate + H2O + Oxygen <=> Oxaloacetate + Ammonia + Hydrogen peroxide (R00357, EC 1.4.3.16). Catalysed by L-aspartate oxidase: EXE57_09915.
- 2-Oxoglutarate <=> Succinyl-CoA. 2-Oxoglutarate + CoA + NAD+ <=> Succinyl-CoA + CO2 + NADH + H+ (R08549, EC 1.2.1.105). Catalysed by dihydrolipoyl dehydrogenase: lpdA; multifunctional 2-oxoglutarate metabolism enzyme: EXE57_05265.
- D-Glutamate <=> D-Glutamine. D-Glutamine + H2O <=> D-Glutamate + Ammonia (R01579, EC 3.5.1.2). Catalysed by phosphoribosylformylglycinamidine synthase subunit PurQ / glutaminase: purQ.
- (3S)-Citramalyl-CoA <=> (S)-2-Methylmalate. Succinyl-CoA + (S)-2-Methylmalate <=> Succinate + (3S)-Citramalyl-CoA (R03154, EC 2.8.3.22). Catalysed by itaconate CoA-transferase: EXE57_12390.
- 2-Methylpropanoyl-CoA <=> 2-Methylprop-2-enoyl-CoA. 2-Methylpropanoyl-CoA + Acceptor <=> 2-Methylprop-2-enoyl-CoA + Reduced acceptor (R02661, EC 1.3.8.5, 1.3.8.7). Catalysed by acyl-CoA dehydrogenase: EXE57_01695, EXE57_03885, EXE57_12745, EXE57_12810; short-chain 2-methylacyl-CoA dehydrogenase: EXE57_06805.
- 2-Methylprop-2-enoyl-CoA <=> (S)-3-Hydroxyisobutyryl-CoA. 2-Methylprop-2-enoyl-CoA + H2O <=> (S)-3-Hydroxyisobutyryl-CoA (R04224, EC 4.2.1.17). Catalysed by enoyl-CoA hydratase: EXE57_04865, EXE57_06075; 3-hydroxyacyl-CoA dehydrogenase / enoyl-CoA hydratase / 3-hydroxybutyryl-CoA epimerase: EXE57_12725.
- (S)-3-Hydroxyisobutyrate <=> (S)-Methylmalonate semialdehyde. (S)-3-Hydroxyisobutyrate + NAD+ <=> (S)-Methylmalonate semialdehyde + NADH + H+ (R05066, EC 1.1.1.31). Catalysed by 3-hydroxyisobutyrate dehydrogenase: EXE57_13175.
- (S)-Methylmalonate semialdehyde <=> Propanoyl-CoA. (S)-Methylmalonate semialdehyde + CoA + NAD+ <=> Propanoyl-CoA + CO2 + NADH + H+ (R00935, EC 1.2.1.27). Catalysed by malonate-semialdehyde dehydrogenase (acetylating) / methylmalonate-semialdehyde dehydrogenase: EXE57_18840.
- (S)-Methylmalonate semialdehyde <=> Methylmalonate. (S)-Methylmalonate semialdehyde + NAD+ + H2O <=> Methylmalonate + NADH + H+ (R03869, EC 1.2.1.3). Catalysed by aldehyde dehydrogenase (NAD+): EXE57_07055.
- 2-Methylpropanoyl-CoA <=> [Dihydrolipoyllysine-residue (2-methylpropanoyl)transferase] S-(2-methylpropanoyl)dihydrolipoyllysine. 2-Methylpropanoyl-CoA + Enzyme N6-(dihydrolipoyl)lysine <=> CoA + [Dihydrolipoyllysine-residue (2-methylpropanoyl)transferase] S-(2-methylpropanoyl)dihydrolipoyllysine (R02662, EC 2.3.1.168). Catalysed by 2-oxoisovalerate dehydrogenase E2 component (dihydrolipoyl transacylase): EXE57_13055.
- Phenylpyruvate <=> 2-Hydroxyphenylacetate. Phenylpyruvate + Oxygen <=> 2-Hydroxyphenylacetate + CO2 (R01372, EC 1.13.11.27). Catalysed by 4-hydroxyphenylpyruvate dioxygenase: hppD.
- 2-Phenylacetamide <=> Phenylacetic acid. 2-Phenylacetamide + H2O <=> Phenylacetic acid + Ammonia (R02540, EC 3.5.1.4). Catalysed by amidase: EXE57_06200, EXE57_08555, EXE57_09245, EXE57_16950.
- Maleylpyruvate <=> 3-Fumarylpyruvate (R03868, EC 5.2.1.4). Catalysed by maleylpyruvate isomerase: EXE57_01185.
- L-Phenylalanine <=> 2-Phenylacetamide. L-Phenylalanine + Oxygen <=> 2-Phenylacetamide + CO2 (R00698, EC 1.11.1.21). Catalysed by catalase-peroxidase: katG (EXE57_02425).
- (S)-4-Hydroxymandelate <=> 4-Hydroxyphenylglyoxylate. (S)-4-Hydroxymandelate + Oxygen <=> 4-Hydroxyphenylglyoxylate + Hydrogen peroxide (R06633, EC 1.1.3.46). Catalysed by 4-hydroxymandelate oxidase: EXE57_04390.
- Mandelonitrile <=> Prunasin. Prunasin + H2O <=> Mandelonitrile + D-Glucose (R02558, EC 3.2.1.21). Catalysed by beta-glucosidase: EXE57_12655, EXE57_13925.
- Prunasin <=> Amygdalin. Prunasin + D-Glucose <=> Amygdalin + H2O (R02985, EC 3.2.1.21). Catalysed by beta-glucosidase: EXE57_12655, EXE57_13925.
- Quercetin <=> Isoquercitrin. Isoquercitrin + H2O <=> Quercetin + beta-D-Glucose (R13065, EC 3.2.1.21). Catalysed by beta-glucosidase: EXE57_12655, EXE57_13925.
- 4-Coumaryl alcohol <=> p-Hydroxyphenyl lignin (R04007, EC 1.11.1.21). Catalysed by catalase-peroxidase: katG.
- Coniferyl alcohol <=> Guaiacyl lignin (R02596, EC 1.11.1.21). Catalysed by catalase-peroxidase: katG.
- Sinapyl alcohol <=> Syringyl lignin (R03919, EC 1.11.1.21). Catalysed by catalase-peroxidase: katG.
- Itaconate <=> Itaconyl-CoA. ATP + Itaconate + CoA <=> ADP + Orthophosphate + Itaconyl-CoA (R02404, EC 6.2.1.5). Catalysed by succinyl-CoA synthetase alpha subunit: sucD; succinyl-CoA synthetase beta subunit: sucC.
- Itaconate <=> Itaconyl-CoA. Succinyl-CoA + Itaconate <=> Succinate + Itaconyl-CoA (R02407, EC 2.8.3.-). Catalysed by itaconate CoA-transferase: EXE57_12390.
- D-Fructose 6-phosphate <=> D-Fructose 1,6-bisphosphate. Diphosphate + D-Fructose 6-phosphate <=> Orthophosphate + D-Fructose 1,6-bisphosphate (R00764, EC 2.7.1.90). Catalysed by ATP-dependent phosphofructokinase / diphosphate-dependent phosphofructokinase: EXE57_19460.
- GTP <=> Guanosine 3'-diphosphate 5'-triphosphate. ATP + GTP <=> AMP + Guanosine 3'-diphosphate 5'-triphosphate (R00429, EC 2.7.6.5). Catalysed by GTP diphosphokinase / guanosine-3',5'-bis(diphosphate) 3'-diphosphatase: EXE57_03205; GTP pyrophosphokinase: EXE57_08095.
- Guanosine 3'-diphosphate 5'-triphosphate <=> Guanosine 3',5'-bis(diphosphate). Guanosine 3'-diphosphate 5'-triphosphate + H2O <=> Guanosine 3',5'-bis(diphosphate) + Orthophosphate (R03409, EC 3.6.1.11, 3.6.1.40). Catalysed by exopolyphosphatase / guanosine-5'-triphosphate,3'-diphosphate pyrophosphatase: EXE57_07655, EXE57_09840.
- Guanosine 3',5'-bis(diphosphate) <=> GDP. Guanosine 3',5'-bis(diphosphate) + H2O <=> GDP + Diphosphate (R00336, EC 3.1.7.2). Catalysed by GTP diphosphokinase / guanosine-3',5'-bis(diphosphate) 3'-diphosphatase: EXE57_03205.
- GDP <=> GTP. GTP + Pyruvate <=> GDP + Phosphoenolpyruvate (R00430, EC 2.7.1.40). Catalysed by pyruvate kinase: pyk.
- GTP <=> 3',5'-Cyclic GMP. GTP <=> 3',5'-Cyclic GMP + Diphosphate (R00434, EC 4.6.1.1). Catalysed by adenylate cyclase: EXE57_06735, EXE57_11175.
- Guanine <=> GMP. GMP + Diphosphate <=> Guanine + 5-Phospho-alpha-D-ribose 1-diphosphate (R01229, EC 2.4.2.8). Catalysed by hypoxanthine phosphoribosyltransferase: hpt (EXE57_10010).
- Xanthine <=> Xanthosine 5'-phosphate. Xanthosine 5'-phosphate + Diphosphate <=> Xanthine + 5-Phospho-alpha-D-ribose 1-diphosphate (R02142, EC 2.4.2.8). Catalysed by hypoxanthine phosphoribosyltransferase: hpt.
- Xanthosine 5'-phosphate <=> Xanthosine. Xanthosine 5'-phosphate + H2O <=> Xanthosine + Orthophosphate (R02719, EC 3.1.3.5). Catalysed by 5'-nucleotidase: EXE57_03585; 5'-nucleotidase: EXE57_05280.
- Xanthosine <=> Xanthine. Xanthosine + Orthophosphate <=> Xanthine + alpha-D-Ribose 1-phosphate (R02297, EC 2.4.2.1). Catalysed by purine-nucleoside phosphorylase: EXE57_07005; purine-nucleoside phosphorylase: deoD.
- dGTP <=> dGMP. dGTP + H2O <=> dGMP + Diphosphate (R01855, EC 3.6.1.-). Catalysed by XTP/dITP diphosphohydrolase: rdgB (EXE57_17335).
- dGTP <=> Deoxyguanosine. dGTP + H2O <=> Deoxyguanosine + Triphosphate (R01856, EC 3.1.5.1). Catalysed by dGTPase: EXE57_04510.
- Deoxyguanosine <=> dGMP. dGMP + H2O <=> Deoxyguanosine + Orthophosphate (R01968, EC 3.1.3.5). Catalysed by 5'-nucleotidase: EXE57_03585; 5'-nucleotidase: EXE57_05280.
- Deoxyguanosine <=> Guanine. Deoxyguanosine + Orthophosphate <=> Guanine + 2-Deoxy-D-ribose 1-phosphate (R01969, EC 2.4.2.1). Catalysed by purine-nucleoside phosphorylase: EXE57_07005; purine-nucleoside phosphorylase: deoD.
- Dihydrofolate <=> Folate. Dihydrofolate + NAD+ <=> Folate + NADH + H+ (R02235, EC 1.5.1.3). Catalysed by dihydrofolate reductase: EXE57_03635.
- Folate <=> Tetrahydrofolate. Tetrahydrofolate + 2 NAD+ <=> Folate + 2 NADH + 2 H+ (R00937, EC 1.5.1.3). Catalysed by dihydrofolate reductase: EXE57_03635.
- Folinic acid <=> 5,10-Methenyltetrahydrofolate. ATP + Folinic acid + H+ <=> ADP + Orthophosphate + 5,10-Methenyltetrahydrofolate (R02301, EC 6.3.3.2). Catalysed by 5-formyltetrahydrofolate cyclo-ligase: EXE57_08620.
- Tetrahydrofolate <=> 10-Formyltetrahydrofolate. L-Methionyl-tRNA + 10-Formyltetrahydrofolate <=> Tetrahydrofolate + N-Formylmethionyl-tRNA (R03940, EC 2.1.2.9). Catalysed by methionyl-tRNA formyltransferase: EXE57_02905.
- Tetrahydrofolate <=> 5,10-Methenyltetrahydrofolate. 5'-Phosphoribosylglycinamide + 5,10-Methenyltetrahydrofolate + H2O <=> 5'-Phosphoribosyl-N-formylglycinamide + Tetrahydrofolate (R04326, EC 2.1.2.2). Catalysed by phosphoribosylglycinamide formyltransferase 1: EXE57_07300.
- Folate <=> Tetrahydrofolate. Tetrahydrofolate + 2 NADP+ <=> Folate + 2 NADPH + 2 H+ (R00940, EC 1.5.1.3). Catalysed by dihydrofolate reductase: EXE57_03635.
- Dihydrofolate <=> Folate. Dihydrofolate + NADP+ <=> Folate + NADPH + H+ (R02236, EC 1.5.1.3). Catalysed by dihydrofolate reductase: EXE57_03635.
- Thiosulfate <=> Sulfite. Thiosulfate + Cyanide ion <=> Sulfite + Thiocyanate (R01931, EC 2.8.1.1). Catalysed by thiosulfate/3-mercaptopyruvate sulfurtransferase: EXE57_00625, EXE57_14725.
- Adenylyl sulfate <=> P1,P4-Bis(5'-adenosyl)tetraphosphate. Adenylyl sulfate + ATP <=> Sulfate + P1,P4-Bis(5'-adenosyl)tetraphosphate (R01618, EC 2.7.7.53). Catalysed by ATP adenylyltransferase: EXE57_03270, EXE57_16890.
- AMP <=> Adenosine. ATP + Adenosine <=> ADP + AMP (R00185, EC 2.7.1.20). Catalysed by adenosine kinase: EXE57_19160.
- Adenosine <=> Adenine. Adenosine + Orthophosphate <=> Adenine + alpha-D-Ribose 1-phosphate (R01561, EC 2.4.2.1). Catalysed by purine-nucleoside phosphorylase: EXE57_07005; purine-nucleoside phosphorylase: deoD; purine-nucleoside/S-methyl-5'-thioadenosine phosphorylase / adenosine deaminase: pgeF.
- AMP <=> Adenine. AMP + Diphosphate <=> Adenine + 5-Phospho-alpha-D-ribose 1-diphosphate (R00190, EC 2.4.2.7). Catalysed by adenine phosphoribosyltransferase: EXE57_03210.
- P1,P4-Bis(5'-adenosyl)tetraphosphate <=> ADP. ADP + ATP <=> Orthophosphate + P1,P4-Bis(5'-adenosyl)tetraphosphate (R00126, EC 2.7.7.53). Catalysed by ATP adenylyltransferase: EXE57_03270, EXE57_16890.
- ATP <=> 3',5'-Cyclic AMP. ATP <=> 3',5'-Cyclic AMP + Diphosphate (R00089, EC 4.6.1.1). Catalysed by adenylate cyclase: EXE57_06735, EXE57_11175.
- 3',5'-Cyclic AMP <=> AMP. 3',5'-Cyclic AMP + H2O <=> AMP (R00191, EC 3.1.4.53). Catalysed by 3',5'-cyclic-AMP phosphodiesterase: EXE57_09375.
- dATP <=> dADP. dATP + Pyruvate <=> dADP + Phosphoenolpyruvate (R01138, EC 2.7.1.40). Catalysed by pyruvate kinase: pyk.
- dADP <=> dAMP. ATP + dAMP <=> ADP + dADP (R01547, EC 2.7.4.3). Catalysed by adenylate kinase: EXE57_15665.
- dAMP <=> Deoxyadenosine. dAMP + H2O <=> Deoxyadenosine + Orthophosphate (R02088, EC 3.1.3.5). Catalysed by 5'-nucleotidase: EXE57_03585; 5'-nucleotidase: EXE57_05280.
- Deoxyadenosine <=> Deoxyinosine. Deoxyadenosine + H2O <=> Deoxyinosine + Ammonia (R02556, EC 3.5.4.4). Catalysed by adenosine deaminase: EXE57_07075, EXE57_09175.
- Deoxyadenosine <=> Adenine. Deoxyadenosine + Orthophosphate <=> Adenine + 2-Deoxy-D-ribose 1-phosphate (R02557, EC 2.4.2.1). Catalysed by purine-nucleoside phosphorylase: EXE57_07005; purine-nucleoside phosphorylase: deoD.
- Methanesulfonic acid <=> Sulfite. Methanesulfonic acid + Reduced FMN + Oxygen <=> FMN + Sulfite + H2O + Formaldehyde (R10206, EC 1.14.14.34, 1.14.14.5). Catalysed by FMN reductase: EXE57_07855, EXE57_12420; alkanesulfonate monooxygenase: EXE57_11355.
- L-Methionine <=> Methanethiol. L-Methionine + H2O <=> Methanethiol + Ammonia + 2-Oxobutanoate (R00654, EC 4.4.1.11). Catalysed by methionine-gamma-lyase: EXE57_18965.
- Cob(I)yrinate a,c diamide <=> Adenosyl cobyrinate a,c diamide. Cob(I)yrinate a,c diamide + ATP <=> Adenosyl cobyrinate a,c diamide + Triphosphate (R05220, EC 2.5.1.17). Catalysed by cob(I)alamin adenosyltransferase: EXE57_05115; cob(I)alamin adenosyltransferase: cobO.
- 1-(5'-Phosphoribosyl)-5-amino-4-imidazolecarboxamide <=> 5-Amino-4-imidazolecarboxyamide. 1-(5'-Phosphoribosyl)-5-amino-4-imidazolecarboxamide + Diphosphate <=> 5-Amino-4-imidazolecarboxyamide + 5-Phospho-alpha-D-ribose 1-diphosphate (R04378, EC 2.4.2.7). Catalysed by adenine phosphoribosyltransferase: EXE57_03210.
- Hypoxanthine <=> Deoxyinosine. Deoxyinosine + Orthophosphate <=> Hypoxanthine + 2-Deoxy-D-ribose 1-phosphate (R02748, EC 2.4.2.1). Catalysed by purine-nucleoside phosphorylase: EXE57_07005; purine-nucleoside phosphorylase: deoD.
- IMP <=> Hypoxanthine. IMP + Diphosphate <=> Hypoxanthine + 5-Phospho-alpha-D-ribose 1-diphosphate (R01132, EC 2.4.2.8). Catalysed by hypoxanthine phosphoribosyltransferase: hpt.
- Dimethylallyl diphosphate <=> tRNA containing 6-isopentenyladenosine. Dimethylallyl diphosphate + tRNA adenine <=> Diphosphate + tRNA containing 6-isopentenyladenosine (R01122, EC 2.5.1.75). Catalysed by tRNA dimethylallyltransferase: miaA (EXE57_08355).
- 3-Methyl-2-oxobutanoic acid <=> L-Valine. L-Valine + Pyruvate <=> 3-Methyl-2-oxobutanoic acid + L-Alanine (R01215, EC 2.6.1.66). Catalysed by alanine-synthesizing transaminase: EXE57_11950.
- 3-Methyl-2-oxobutanoic acid <=> L-Valine. L-Valine + H2O + NAD+ <=> 3-Methyl-2-oxobutanoic acid + Ammonia + NADH + H+ (R01434, EC 1.4.1.23). Catalysed by valine dehydrogenase (NAD+): EXE57_14085.
